Pathway: Vitamin B6 metabolism - Methylosinus sp. 3S-1
KEGG pathway myss00750
Organism: Methylosinus sp. 3S-1 (Prokaryotes > Bacteria > Alphaproteobacteria > Methylosinus)
The steps and any description are KEGG's general ones. This genome's genes are matched to them by orthology.
Only part of this genome's gene assignments is listed here.
Class: Metabolism > Metabolism of cofactors and vitamins

Reactions:
- O-Phospho-4-hydroxy-L-threonine => 2-Amino-3-oxo-4-phosphonooxybutyrate. O-Phospho-4-hydroxy-L-threonine + NAD+ <=> 2-Amino-3-oxo-4-phosphonooxybutyrate + NADH + H+ (R05681, EC 1.1.1.262). Catalysed by 4-hydroxythreonine-4-phosphate dehydrogenase: pdxA (Ms3S1_22320).
- 2-Amino-3-oxo-4-phosphonooxybutyrate => 3-Amino-2-oxopropyl phosphate. 2-Amino-3-oxo-4-phosphonooxybutyrate <=> 3-Amino-2-oxopropyl phosphate + CO2 (R07406, EC 1.1.1.262). Catalysed by 4-hydroxythreonine-4-phosphate dehydrogenase: pdxA.
- Pyridoxine phosphate => Pyridoxal phosphate. Pyridoxine phosphate + Oxygen <=> Hydrogen peroxide + Pyridoxal phosphate (R00278, EC 1.4.3.5). Catalysed by pyridoxamine 5'-phosphate oxidase: pdxH (Ms3S1_25480).
- Pyridoxine <=> Pyridoxal. Pyridoxine + Oxygen <=> Pyridoxal + Hydrogen peroxide (R01711, EC 1.4.3.5). Catalysed by pyridoxamine 5'-phosphate oxidase: pdxH.
- Pyridoxamine phosphate => Pyridoxal phosphate. Pyridoxamine phosphate + H2O + Oxygen <=> Pyridoxal phosphate + Ammonia + Hydrogen peroxide (R00277, EC 1.4.3.5). Catalysed by pyridoxamine 5'-phosphate oxidase: pdxH.
- Pyridoxamine <=> Pyridoxal. Pyridoxamine + H2O + Oxygen <=> Pyridoxal + Ammonia + Hydrogen peroxide (R01710, EC 1.4.3.5). Catalysed by pyridoxamine 5'-phosphate oxidase: pdxH.
